One subsystem of Lactobacillus acidophilus strain ATCC 53544 (Tjmoutinho/Lactobacillus), a genome-scale metabolic model of Lactobacillus acidophilus: 3 reactions and 1 gene.
The model file names no subsystems; reactions are grouped by the subsystem or pathway that their identifiers have in BiGG, VMH, KEGG or MetaCyc, so a group may be only a fragment of its pathway.

1. rxn07875, EC 1.2.1.-, 1.2.1.86
   H2O + NAD + Geranial <-> NADH + 2 H+ + Geranic acid  (cytosol)
   Genes: 1579__SBML_DOTQSBML_DOT__peg_._1162

2. rxn07876, EC 1.2.1.-
   H2O + NAD + (R)-(+)-Citronellal <-> NADH + 2 H+ + Citronellate  (cytosol)
   Genes: 1579__SBML_DOTQSBML_DOT__peg_._1162

3. rxn07885, EC 1.2.1.-
   H2O + NAD + (S)-(-)-Citronellal <-> NADH + 2 H+ + Citronellate  (cytosol)
   Genes: 1579__SBML_DOTQSBML_DOT__peg_._1162

Subsystem: Geraniol degradation